Sphingolipid metabolism in Gardnerella vaginalis
Subsystem of 2702.521 (emmamglass/bacterialvaginosis_interactions), a genome-scale metabolic model of Gardnerella vaginalis. It holds 6 reactions and 5 genes.
The model file names no subsystems; reactions are grouped by the subsystem or pathway that their identifiers have in BiGG, VMH, KEGG or MetaCyc, so a group may be only a fragment of its pathway.
Gene identifiers with a prefix, such as vir:X953_15095, appear to be sequence matches in KEGG and can belong to other species.

reaction | equation | compartment | EC | gene rule | PMID
rxn06798_c: Sulfatide sulfohydrolase | Sulfatide + H2O ⇌ Sulfate + Cerebroside + H+ | cytosol | 3.1.6.1, 3.1.6.8 | vir:X953_15095 | -
rxn15443_c: Acylneuraminyl hydrolase | 5-acetamido-3,5-dideoxy-D-glycero-beta-D-galacto-non-2-ulopyranosonate + Cerebroside ⇌ GM4 + H2O | cytosol | 3.2.1.18 | gvh:HMPREF9231_0063 or bbp:BBPR_1794 | -
rxn15402_c: R06099 | LacCer + H2O ⇌ alpha-D-Galactose + Glucocerebroside | cytosol | 3.2.1.23 | lrs:PX52LOC_03356 or nao:Y958_30200 | -
rxn02133_c: ATP:sphinganine 1-phosphotransferase | Sphinganine + ATP ⇌ Sphinganine 1-phosphate + ADP + H+ | cytosol | 2.7.1.91 | - | -
rxn17754_c: D-3-Oxosphinganine Reductase | NADP + Sphinganine ⇌ 3-Dehydrosphinganine + NADPH + H+ | cytosol | 1.1.1.102 | - | -
rxn00948_c: Palmitoyl-CoA:L-serine C-palmitoyltransferase (decarboxylating) | L-Serine + H+ + Palmitoyl-CoA ⇌ 3-Dehydrosphinganine + CoA + CO2 | cytosol | 2.3.1.50 | - | -

Genes: vir:X953_15095, gvh:HMPREF9231_0063, bbp:BBPR_1794, lrs:PX52LOC_03356, nao:Y958_30200